Cardiolipin Biosynthesis CL(20:4(5Z,8Z,11Z,14Z)/18:1(9Z)/22:5(4Z,7Z,10Z,13Z,16Z)/20:2(11Z,14Z)) (SMP0321389)

Organism: Mus musculus
Category: Metabolite Pathway / Metabolic

Summary:
Cardiolipin (CL) is an important component of the inner mitochondrial membrane where it constitutes about 20% of the total lipid composition. It is essential for the optimal function of numerous enzymes that are involved in mitochondrial energy metabolism (Wikipedia). Cardiolipin biosynthesis occurs mainly in the mitochondria, but there also exists an alternative synthesis route for CDP-diacylglycerol that takes place in the endoplasmic reticulum. This second route may supplement this pathway. All membrane-localized enzymes are coloured dark green in the image. First, dihydroxyacetone phosphate (or glycerone phosphate) from glycolysis is used by the cytosolic enzyme glycerol-3-phosphate dehydrogenase [NAD(+)] to synthesize sn-glycerol 3-phosphate. Second, the mitochondrial outer membrane enzyme glycerol-3-phosphate acyltransferase esterifies an acyl-group to the sn-1 position of sn-glycerol 3-phosphate to form 1-acyl-sn-glycerol 3-phosphate (lysophosphatidic acid or LPA). Third, the enzyme 1-acyl-sn-glycerol-3-phosphate acyltransferase converts LPA into phosphatidic acid (PA or 1,2-diacyl-sn-glycerol 3-phosphate) by esterifying an acyl-group to the sn-2 position of the glycerol backbone. PA is then transferred to the inner mitochondrial membrane to continue cardiolipin synthesis. Fourth, magnesium-dependent phosphatidate cytidylyltransferase catalyzes the conversion of PA into CDP-diacylglycerol. Fifth, CDP-diacylglycerol--glycerol-3-phosphate 3-phosphatidyltransferase synthesizes phosphatidylglycerophosphate (PGP). Sixth, phosphatidylglycerophosphatase and protein-tyrosine phosphatase dephosphorylates PGP to form phosphatidylglycerol (PG). Last, cardiolipin synthase catalyzes the synthesis of cardiolipin by transferring a phosphatidyl group from a second CDP-diacylglycerol to PG. It requires a divalent metal cation cofactor.

References:
PMID 3027100, PMID 3755721, PMID 3015943, PMID 1721057, PMID 16682971, PMID 16141072